glutaminebiosynthesis in an organism or community that the file does not name
Subsystem of PlantCoreMetabolism v1.3.0 (NAMlab/PlantEd), a genome-scale metabolic model of an organism or community that the file does not name. It holds 6 reactions.

1. GLUTAMINESYN-RXN:Glutamate--ammonia ligase, EC 6.3.1.2
   GLT + AMMONIUM + ATP -> Pi + 0.9 H+ + GLN + ADP  (mitochondrion)

2. GLUTAMINESYN-RXN:Glutamate--ammonia ligase, EC 6.3.1.2
   AMMONIUM + GLT + ATP -> 0.9 H+ + Pi + GLN + ADP  (plastid)

3. GLUTAMINESYN-RXN:Glutamate--ammonia ligase, EC 6.3.1.2
   GLT + AMMONIUM + ATP -> GLN + Pi + 0.9 H+ + ADP  (mitochondrion)

4. GLUTAMINESYN-RXN:Glutamate--ammonia ligase, EC 6.3.1.2
   AMMONIUM + GLT + ATP -> 0.9 H+ + Pi + GLN + ADP  (plastid)

5. GLUTAMINESYN-RXN:Glutamate--ammonia ligase, EC 6.3.1.2
   GLT + AMMONIUM + ATP -> GLN + Pi + 0.9 H+ + ADP  (mitochondrion)

6. GLUTAMINESYN-RXN:Glutamate--ammonia ligase, EC 6.3.1.2
   AMMONIUM + GLT + ATP -> 0.9 H+ + Pi + GLN + ADP  (plastid)